Path2Models BMID000000141567: Biotin metabolism
Organism: Burkholderia xenovorans (strain LB400)
18 reactions and 41 genes.
The model assigns no subsystems; reactions are grouped by the KEGG pathway of their KEGG reaction, so a group may be only a fragment of its pathway. Arrows are two-way because the pipeline did not curate directions.

- H(+) + AMP + Holo-[carboxylase] <-> biotinyl-5'-AMP + Apo-[carboxylase] in the intracellular. Biotinyl-5'-AMP:apo-[carboxylase] ligase (AMP-forming) (EC 6.3.4.10, 6.3.4.11, 6.3.4.15, 6.3.4.9), encoded by Bxe_A4226. KEGG R05145.
- H(+) + ATP + biotin <-> diphosphate(3-) + biotinyl-5'-AMP in the intracellular. biotin:CoA ligase (AMP-forming) (EC 6.2.1.11, 6.3.4.10, 6.3.4.11, 6.3.4.15, 6.3.4.9), encoded by Bxe_A4226. KEGG R01074.
- diphosphate(3-) + AMP + pimeloyl-CoA(5-) <-> CoA + pimelate(2-) + ATP in the intracellular. 6-Carboxyhyxanoate:CoA ligase (AMP-forming) (EC 6.2.1.14), encoded by Bxe_C0568 or MetaCyc_GJII_8222_MONOMER. KEGG R03209.
- 3 H(+) + dethiobiotin(1-) + ADP + phosphate <-> 7,8-diaminononanoate cation + CO(2) + ATP in the intracellular. 7,8-Diaminononanoate:carbon-dioxide cyclo-ligase (EC 6.3.3.3), encoded by Bxe_A4265 or MetaCyc_GJII_202_MONOMER. KEGG R03182.
- H(+) + L-alanine zwitterion + pimeloyl-CoA(5-) <-> 8-amino-7-oxononanoic acid zwitterion + CoA + CO(2) in the intracellular. 6-Carboxyhexanoyl-CoA:L-alanine C-carboxyhexanoyltransferase (decarboxylating) (EC 2.3.1.47), encoded by Bxe_A4264 or MetaCyc_GJII_203_MONOMER. KEGG R03210.
- 8-amino-7-oxononanoic acid zwitterion + S-adenosyl-L-methionine <-> 7,8-diaminononanoate cation + S-adenosyl-4-methylthio-2-oxobutanoate in the intracellular. S-Adenosyl-L-methionine:8-amino-7-oxononanoate aminotransferase (EC 2.6.1.62), encoded by Bxe_A4263 or MetaCyc_GJII_204_MONOMER. KEGG R03231.
- 8-amino-7-oxononanoic acid zwitterion + CO(2) + holo-[acyl-carrier protein] <-> Pimelyl-[acyl-carrier protein] + L-alanine zwitterion in the intracellular. RXN-11484.c (EC 2.3.1.47), encoded by Bxe_A4264. KEGG R10124.
- CO(2) + holo-[acyl-carrier protein] + 3-Ketopimeloyl-[acp] methyl ester <-> carboxyacetyl-[acyl-carrier protein] + Glutaryl-[acp] methyl ester in the intracellular. glutaryl-[acp]-methyl-ester:malonyl-[acyl-carrier protein] C-acyltransferase (decarboxylating) (EC 2.3.1.179, 2.3.1.41), encoded by Bxe_A0937 or Bxe_A0941 or Bxe_A0940 or Bxe_A1076. KEGG R10119.
- H(+) + NADPH + Enoylglutaryl-[acp] methyl ester <-> NADP(+) + Glutaryl-[acp] methyl ester in the intracellular. glutaryl-[acp]-methyl-ester:NADP+ oxidoreductase (EC 1.3.1.10), encoded by Bxe_A1635 or Bxe_B0355 or Bxe_C0050. KEGG R10118.
- H(+) + NADPH + 3-Ketoglutaryl-[acp] methyl ester <-> NADP(+) + 3-Hydroxyglutaryl-[acp] methyl ester in the intracellular. 3-hydroxyglutaryl-[acp]-methyl-ester:NADP+ oxidoreductase (EC 1.1.1.100), encoded by Bxe_A0939 or Bxe_A1074 or Bxe_A2099 or Bxe_A2114 or Bxe_A2692 or Bxe_A2719 or Bxe_A2775 or Bxe_A3012 or Bxe_A3257 or Bxe_A3402 or Bxe_B0266 or Bxe_B1028 or Bxe_B2157 or Bxe_B2694 or Bxe_B2728 or Bxe_C0296 or Bxe_C0589 or Bxe_C0591 or Bxe_C0616 or Bxe_C0900. KEGG R10116.
- H2O + Enoylglutaryl-[acp] methyl ester <-> 3-Hydroxyglutaryl-[acp] methyl ester in the intracellular. 3-hydroxyglutaryl-[acp]-methyl-ester hydro-lyase (EC 4.2.1.59), encoded by Bxe_A1693 or Bxe_B0338. KEGG R10117.
- H(+) + NADPH + 3-Ketopimeloyl-[acp] methyl ester <-> NADP(+) + 3-Hydroxypimeloyl-[acp] methyl ester in the intracellular. 3-hydroxypimeloyl-[acp]-methyl-ester:NADP+ oxidoreductase (EC 1.1.1.100), encoded by Bxe_A0939 or Bxe_A1074 or Bxe_A2099 or Bxe_A2114 or Bxe_A2692 or Bxe_A2719 or Bxe_A2775 or Bxe_A3012 or Bxe_A3257 or Bxe_A3402 or Bxe_B0266 or Bxe_B1028 or Bxe_B2157 or Bxe_B2694 or Bxe_B2728 or Bxe_C0296 or Bxe_C0589 or Bxe_C0591 or Bxe_C0616 or Bxe_C0900. KEGG R10120.
- H2O + Enoylpimeloyl-[acp] methyl ester <-> 3-Hydroxypimeloyl-[acp] methyl ester in the intracellular. 3-hydroxypimeloyl-[acp]-methyl-ester hydro-lyase (EC 4.2.1.59), encoded by Bxe_A1693 or Bxe_B0338. KEGG R10121.
- H(+) + NADPH + Enoylpimeloyl-[acp] methyl ester <-> Pimelyl-[acyl-carrier protein] methyl ester + NADP(+) in the intracellular. pimelyl-[acyl-carrier protein]-methyl-ester:NADP+ oxidoreductase (EC 1.3.1.10), encoded by Bxe_A1635 or Bxe_B0355 or Bxe_C0050. KEGG R10122.
- H(+) + S-adenosyl-L-homocysteine + Malonyl-[acp] methyl ester <-> S-adenosyl-L-methionine + carboxyacetyl-[acyl-carrier protein] in the intracellular. S-adenosyl-L-methionine:malonyl-CoA O-methyltransferase (EC 2.1.1.197), encoded by Bxe_A4173. KEGG R09543.
- 2 H(+) + dethiobiotin(1-) + 2 S-adenosyl-L-methionine + 2 e(-) + a sulfur acceptor <-> biotin + 2 5'-deoxyadenosine + 2 L-methionine zwitterion in the intracellular. dethiobiotin:sulfur sulfurtransferase (EC 2.8.1.6), encoded by Bxe_A4266. KEGG R01078.
- CO(2) + holo-[acyl-carrier protein] + 3-Ketoglutaryl-[acp] methyl ester <-> carboxyacetyl-[acyl-carrier protein] + Malonyl-[acp] methyl ester in the intracellular. malonyl-[acyl-carrier protein]-methyl-ester:malonyl-[acyl-carrier protein] C-acyltransferase (EC 2.3.1.179, 2.3.1.41), encoded by Bxe_A0937 or Bxe_A0941 or Bxe_A0940 or Bxe_A1076. KEGG R10115.
- 2 H2O + Holo-[carboxylase] <-> Biocytin + 2 a peptide in the intracellular. R04869 (EC 3.4.-.-), encoded by Bxe_B1993. KEGG R04869.

Genes: Bxe_A4226, Bxe_A4266, Bxe_A4265, MetaCyc_GJII_202_MONOMER, Bxe_A4263, MetaCyc_GJII_204_MONOMER, Bxe_B1993, Bxe_A4264, MetaCyc_GJII_203_MONOMER, Bxe_C0568, MetaCyc_GJII_8222_MONOMER, Bxe_A4173, Bxe_A0939, Bxe_A1074, Bxe_A2099, Bxe_A2114, Bxe_A2692, Bxe_A2719, Bxe_A2775, Bxe_A3012, Bxe_A3257, Bxe_A3402, Bxe_B0266, Bxe_B1028, Bxe_B2157, Bxe_B2694, Bxe_B2728, Bxe_C0296, Bxe_C0589, Bxe_C0591, Bxe_C0616, Bxe_C0900, Bxe_A1693, Bxe_B0338, Bxe_A1635, Bxe_B0355, Bxe_C0050, Bxe_A0937, Bxe_A0941, Bxe_A0940, Bxe_A1076